Tryptophan metabolism - Arthrobacter sp. Hiyo4
KEGG pathway arty00380
Organism: Arthrobacter sp. Hiyo4 (Prokaryotes > Bacteria > Actinomycetota > Arthrobacter)
Projected from a reference pathway through KEGG orthologs, so not all of it need apply to this organism.
Class: Metabolism > Amino acid metabolism

Reactions
  L-Tryptophan => L-Formylkynurenine. L-Tryptophan + Oxygen <=> L-Formylkynurenine (R00678, EC 1.13.11.11). Catalysed by tryptophan 2,3-dioxygenase: AHiyo4_16920.
  3-Hydroxy-L-kynurenine => 3-Hydroxyanthranilate. 3-Hydroxy-L-kynurenine + H2O <=> 3-Hydroxyanthranilate + L-Alanine (R02668, EC 3.7.1.3). Catalysed by kynureninase: AHiyo4_16930.
  3-Hydroxyanthranilate => Cinnavalininate. 2 3-Hydroxyanthranilate + 4 Oxygen <=> Cinnavalininate + 2 Superoxide + 2 Hydrogen peroxide + 2 H+ (R02670, EC 1.11.1.21, 1.11.1.6). Catalysed by catalase: AHiyo4_38390; catalase-peroxidase: AHiyo4_21390.
  L-Formylkynurenine => Formylanthranilate. L-Formylkynurenine + H2O <=> Formylanthranilate + L-Alanine (R03936, EC 3.7.1.3). Catalysed by kynureninase: AHiyo4_16930.
  L-Kynurenine => Anthranilate. L-Kynurenine + H2O <=> Anthranilate + L-Alanine (R00987, EC 3.7.1.3). Catalysed by kynureninase: AHiyo4_16930.
  2-Oxoadipate => Glutaryl-CoA. 2-Oxoadipate + CoA + NAD+ <=> Glutaryl-CoA + CO2 + NADH + H+ (R01933, EC 1.2.1.-). Catalysed by dihydrolipoyl dehydrogenase: AHiyo4_19580.
  Glutaryl-CoA => Crotonoyl-CoA. Glutaryl-CoA + Electron-transferring flavoprotein <=> Crotonoyl-CoA + Reduced electron-transferring flavoprotein + CO2 (R02488, EC 1.3.8.6). Catalysed by glutaryl-CoA dehydrogenase: AHiyo4_37790.
  Crotonoyl-CoA => (S)-3-Hydroxybutanoyl-CoA. (S)-3-Hydroxybutanoyl-CoA <=> Crotonoyl-CoA + H2O (R03026, EC 4.2.1.17). Catalysed by enoyl-CoA hydratase: AHiyo4_05310.
  Acetoacetyl-CoA => Acetyl-CoA. 2 Acetyl-CoA <=> CoA + Acetoacetyl-CoA (R00238, EC 2.3.1.9). Catalysed by acetyl-CoA C-acetyltransferase: AHiyo4_05470, AHiyo4_23360, AHiyo4_36770, AHiyo4_48100.

Other genes on the map
  AHiyo4_05350: acyl-coenzyme
  AHiyo4_06720: acyl-coenzyme
  AHiyo4_16050: acyl-coenzyme
  AHiyo4_45450: acyl-coenzyme
